Fatty acid elongation in Achromobacter insuavis
Subsystem of Achromobacter_insuavis_AXX-A_fna_assembly_RAST_fbamodel_SEED_model (opencobra/COBRA.papers), a genome-scale metabolic model of Achromobacter insuavis. It holds 17 reactions and 29 genes.
The model file names no subsystems; reactions are grouped by the subsystem or pathway that their identifiers have in BiGG, VMH, KEGG or MetaCyc, so a group may be only a fragment of its pathway.

1. (S)-3-Hydroxytetradecanoyl-CoA:NAD+ oxidoreductase (rxn06777_c0), EC 1.1.1.211, 1.1.1.35
   NAD + (S)-3-Hydroxytetradecanoyl-CoA ⇌ NADH + H+ + 3-Oxotetradecanoyl-CoA  (cytosol_0)
   Genes: Achromobacter_insuavis_AXX-A.fna_assembly.RAST.CDS.257 or Achromobacter_insuavis_AXX-A.fna_assembly.RAST.CDS.5535 or Achromobacter_insuavis_AXX-A.fna_assembly.RAST.CDS.259 or Achromobacter_insuavis_AXX-A.fna_assembly.RAST.CDS.570 or Achromobacter_insuavis_AXX-A.fna_assembly.RAST.CDS.6098 or Achromobacter_insuavis_AXX-A.fna_assembly.RAST.CDS.2564 or Achromobacter_insuavis_AXX-A.fna_assembly.RAST.CDS.4313

2. Lauroyl-CoA:acetyl-CoA C-acyltransferase (rxn06510_c0), EC 2.3.1.16
   Acetyl-CoA + Lauroyl-CoA ⇌ CoA + 3-Oxotetradecanoyl-CoA  (cytosol_0)
   Genes: (Achromobacter_insuavis_AXX-A.fna_assembly.RAST.CDS.260 or Achromobacter_insuavis_AXX-A.fna_assembly.RAST.CDS.531 or Achromobacter_insuavis_AXX-A.fna_assembly.RAST.CDS.4358 or Achromobacter_insuavis_AXX-A.fna_assembly.RAST.CDS.5902 or Achromobacter_insuavis_AXX-A.fna_assembly.RAST.CDS.2242 or Achromobacter_insuavis_AXX-A.fna_assembly.RAST.CDS.14 or Achromobacter_insuavis_AXX-A.fna_assembly.RAST.CDS.256 or Achromobacter_insuavis_AXX-A.fna_assembly.RAST.CDS.5536 or Achromobacter_insuavis_AXX-A.fna_assembly.RAST.CDS.21) or (Achromobacter_insuavis_AXX-A.fna_assembly.RAST.CDS.21 or Achromobacter_insuavis_AXX-A.fna_assembly.RAST.CDS.5536 or Achromobacter_insuavis_AXX-A.fna_assembly.RAST.CDS.14 or Achromobacter_insuavis_AXX-A.fna_assembly.RAST.CDS.256 or Achromobacter_insuavis_AXX-A.fna_assembly.RAST.CDS.2242 or Achromobacter_insuavis_AXX-A.fna_assembly.RAST.CDS.531 or Achromobacter_insuavis_AXX-A.fna_assembly.RAST.CDS.4358 or Achromobacter_insuavis_AXX-A.fna_assembly.RAST.CDS.5902 or Achromobacter_insuavis_AXX-A.fna_assembly.RAST.CDS.260) or (Achromobacter_insuavis_AXX-A.fna_assembly.RAST.CDS.531 or Achromobacter_insuavis_AXX-A.fna_assembly.RAST.CDS.5902 or Achromobacter_insuavis_AXX-A.fna_assembly.RAST.CDS.5536 or Achromobacter_insuavis_AXX-A.fna_assembly.RAST.CDS.6086 or Achromobacter_insuavis_AXX-A.fna_assembly.RAST.CDS.21 or Achromobacter_insuavis_AXX-A.fna_assembly.RAST.CDS.256 or Achromobacter_insuavis_AXX-A.fna_assembly.RAST.CDS.260)

3. (S)-3-Hydroxyhexadecanoyl-CoA hydro-lyase (rxn03240_c0), EC 4.2.1.17, 4.2.1.74
   (S)-3-Hydroxyhexadecanoyl-CoA ⇌ H2O + (2E)-Hexadecenoyl-CoA  (cytosol_0)
   Genes: Achromobacter_insuavis_AXX-A.fna_assembly.RAST.CDS.2559 or Achromobacter_insuavis_AXX-A.fna_assembly.RAST.CDS.2558 or Achromobacter_insuavis_AXX-A.fna_assembly.RAST.CDS.259 or Achromobacter_insuavis_AXX-A.fna_assembly.RAST.CDS.5535 or Achromobacter_insuavis_AXX-A.fna_assembly.RAST.CDS.3055 or Achromobacter_insuavis_AXX-A.fna_assembly.RAST.CDS.5000 or Achromobacter_insuavis_AXX-A.fna_assembly.RAST.CDS.5909 or Achromobacter_insuavis_AXX-A.fna_assembly.RAST.CDS.2523 or Achromobacter_insuavis_AXX-A.fna_assembly.RAST.CDS.257 or Achromobacter_insuavis_AXX-A.fna_assembly.RAST.CDS.5756 or Achromobacter_insuavis_AXX-A.fna_assembly.RAST.CDS.3074 or Achromobacter_insuavis_AXX-A.fna_assembly.RAST.CDS.4325 or Achromobacter_insuavis_AXX-A.fna_assembly.RAST.CDS.3713 or Achromobacter_insuavis_AXX-A.fna_assembly.RAST.CDS.2718 or Achromobacter_insuavis_AXX-A.fna_assembly.RAST.CDS.275

4. (S)-Hydroxyhexanoyl-CoA:NAD+ oxidoreductase (rxn03249_c0), EC 1.1.1.211, 1.1.1.35
   NAD + (S)-Hydroxyhexanoyl-CoA ⇌ NADH + H+ + 3-Oxohexanoyl-CoA  (cytosol_0)
   Genes: Achromobacter_insuavis_AXX-A.fna_assembly.RAST.CDS.257 or Achromobacter_insuavis_AXX-A.fna_assembly.RAST.CDS.5535 or Achromobacter_insuavis_AXX-A.fna_assembly.RAST.CDS.259 or Achromobacter_insuavis_AXX-A.fna_assembly.RAST.CDS.570 or Achromobacter_insuavis_AXX-A.fna_assembly.RAST.CDS.6098 or Achromobacter_insuavis_AXX-A.fna_assembly.RAST.CDS.2564 or Achromobacter_insuavis_AXX-A.fna_assembly.RAST.CDS.4313

5. butanoyl CoA acetyl CoA C butanoyltransferase (rxn00874_c0), EC 2.3.1.16, 2.3.1.9
   Acetyl-CoA + Butyryl-CoA ⇌ CoA + 3-Oxohexanoyl-CoA  (cytosol_0)
   Genes: (Achromobacter_insuavis_AXX-A.fna_assembly.RAST.CDS.5902 or Achromobacter_insuavis_AXX-A.fna_assembly.RAST.CDS.531 or Achromobacter_insuavis_AXX-A.fna_assembly.RAST.CDS.4358 or Achromobacter_insuavis_AXX-A.fna_assembly.RAST.CDS.2242 or Achromobacter_insuavis_AXX-A.fna_assembly.RAST.CDS.260 or Achromobacter_insuavis_AXX-A.fna_assembly.RAST.CDS.5536 or Achromobacter_insuavis_AXX-A.fna_assembly.RAST.CDS.21 or Achromobacter_insuavis_AXX-A.fna_assembly.RAST.CDS.256 or Achromobacter_insuavis_AXX-A.fna_assembly.RAST.CDS.14) or (Achromobacter_insuavis_AXX-A.fna_assembly.RAST.CDS.5902 or Achromobacter_insuavis_AXX-A.fna_assembly.RAST.CDS.5536 or Achromobacter_insuavis_AXX-A.fna_assembly.RAST.CDS.531 or Achromobacter_insuavis_AXX-A.fna_assembly.RAST.CDS.21 or Achromobacter_insuavis_AXX-A.fna_assembly.RAST.CDS.6086 or Achromobacter_insuavis_AXX-A.fna_assembly.RAST.CDS.256 or Achromobacter_insuavis_AXX-A.fna_assembly.RAST.CDS.260)

6. (S)-3-Hydroxyhexadecanoyl-CoA:NAD+ oxidoreductase (rxn03239_c0), EC 1.1.1.211, 1.1.1.35
   NAD + (S)-3-Hydroxyhexadecanoyl-CoA ⇌ NADH + H+ + 3-Oxopalmitoyl-CoA  (cytosol_0)
   Genes: Achromobacter_insuavis_AXX-A.fna_assembly.RAST.CDS.257 or Achromobacter_insuavis_AXX-A.fna_assembly.RAST.CDS.570 or Achromobacter_insuavis_AXX-A.fna_assembly.RAST.CDS.259 or Achromobacter_insuavis_AXX-A.fna_assembly.RAST.CDS.5535 or Achromobacter_insuavis_AXX-A.fna_assembly.RAST.CDS.6098 or Achromobacter_insuavis_AXX-A.fna_assembly.RAST.CDS.2564 or Achromobacter_insuavis_AXX-A.fna_assembly.RAST.CDS.4313

7. myristoyl-CoA:acetylCoA C-myristoyltransferase (rxn02804_c0), EC 2.3.1.155, 2.3.1.16
   Acetyl-CoA + Myristoyl-CoA ⇌ CoA + 3-Oxopalmitoyl-CoA  (cytosol_0)
   Genes: Achromobacter_insuavis_AXX-A.fna_assembly.RAST.CDS.2242 or Achromobacter_insuavis_AXX-A.fna_assembly.RAST.CDS.4358 or Achromobacter_insuavis_AXX-A.fna_assembly.RAST.CDS.531 or Achromobacter_insuavis_AXX-A.fna_assembly.RAST.CDS.5902 or Achromobacter_insuavis_AXX-A.fna_assembly.RAST.CDS.260 or Achromobacter_insuavis_AXX-A.fna_assembly.RAST.CDS.21 or Achromobacter_insuavis_AXX-A.fna_assembly.RAST.CDS.5536 or Achromobacter_insuavis_AXX-A.fna_assembly.RAST.CDS.14 or Achromobacter_insuavis_AXX-A.fna_assembly.RAST.CDS.256

8. Hexanoyl-CoA:acetyl-CoA C-acyltransferase (rxn03248_c0), EC 2.3.1.16
   Acetyl-CoA + Hexanoyl-CoA ⇌ CoA + 3-Oxooctanoyl-CoA  (cytosol_0)
   Genes: Achromobacter_insuavis_AXX-A.fna_assembly.RAST.CDS.260 or Achromobacter_insuavis_AXX-A.fna_assembly.RAST.CDS.2242 or Achromobacter_insuavis_AXX-A.fna_assembly.RAST.CDS.531 or Achromobacter_insuavis_AXX-A.fna_assembly.RAST.CDS.4358 or Achromobacter_insuavis_AXX-A.fna_assembly.RAST.CDS.5902 or Achromobacter_insuavis_AXX-A.fna_assembly.RAST.CDS.14 or Achromobacter_insuavis_AXX-A.fna_assembly.RAST.CDS.256 or Achromobacter_insuavis_AXX-A.fna_assembly.RAST.CDS.21 or Achromobacter_insuavis_AXX-A.fna_assembly.RAST.CDS.5536

9. (S)-Hydroxyoctanoyl-CoA:NAD+ oxidoreductase (rxn03246_c0), EC 1.1.1.211, 1.1.1.35
   NAD + (S)-Hydroxyoctanoyl-CoA ⇌ NADH + H+ + 3-Oxooctanoyl-CoA  (cytosol_0)
   Genes: Achromobacter_insuavis_AXX-A.fna_assembly.RAST.CDS.6098 or Achromobacter_insuavis_AXX-A.fna_assembly.RAST.CDS.2564 or Achromobacter_insuavis_AXX-A.fna_assembly.RAST.CDS.4313 or Achromobacter_insuavis_AXX-A.fna_assembly.RAST.CDS.257 or Achromobacter_insuavis_AXX-A.fna_assembly.RAST.CDS.570 or Achromobacter_insuavis_AXX-A.fna_assembly.RAST.CDS.259 or Achromobacter_insuavis_AXX-A.fna_assembly.RAST.CDS.5535

10. (S)-Hydroxydecanoyl-CoA hydro-lyase (rxn03245_c0), EC 4.2.1.17, 4.2.1.74
   (S)-Hydroxydecanoyl-CoA ⇌ H2O + (2E)-Decenoyl-CoA  (cytosol_0)
   Genes: Achromobacter_insuavis_AXX-A.fna_assembly.RAST.CDS.3074 or Achromobacter_insuavis_AXX-A.fna_assembly.RAST.CDS.5756 or Achromobacter_insuavis_AXX-A.fna_assembly.RAST.CDS.257 or Achromobacter_insuavis_AXX-A.fna_assembly.RAST.CDS.275 or Achromobacter_insuavis_AXX-A.fna_assembly.RAST.CDS.4325 or Achromobacter_insuavis_AXX-A.fna_assembly.RAST.CDS.3713 or Achromobacter_insuavis_AXX-A.fna_assembly.RAST.CDS.2718 or Achromobacter_insuavis_AXX-A.fna_assembly.RAST.CDS.259 or Achromobacter_insuavis_AXX-A.fna_assembly.RAST.CDS.5535 or Achromobacter_insuavis_AXX-A.fna_assembly.RAST.CDS.2558 or Achromobacter_insuavis_AXX-A.fna_assembly.RAST.CDS.2559 or Achromobacter_insuavis_AXX-A.fna_assembly.RAST.CDS.5909 or Achromobacter_insuavis_AXX-A.fna_assembly.RAST.CDS.2523 or Achromobacter_insuavis_AXX-A.fna_assembly.RAST.CDS.3055 or Achromobacter_insuavis_AXX-A.fna_assembly.RAST.CDS.5000

11. (S)-3-Hydroxydodecanoyl-CoA hydro-lyase (rxn02911_c0), EC 4.2.1.17, 4.2.1.74
   (S)-3-Hydroxydodecanoyl-CoA ⇌ H2O + (2E)-Dodecenoyl-CoA  (cytosol_0)
   Genes: Achromobacter_insuavis_AXX-A.fna_assembly.RAST.CDS.2718 or Achromobacter_insuavis_AXX-A.fna_assembly.RAST.CDS.3713 or Achromobacter_insuavis_AXX-A.fna_assembly.RAST.CDS.4325 or Achromobacter_insuavis_AXX-A.fna_assembly.RAST.CDS.275 or Achromobacter_insuavis_AXX-A.fna_assembly.RAST.CDS.257 or Achromobacter_insuavis_AXX-A.fna_assembly.RAST.CDS.5756 or Achromobacter_insuavis_AXX-A.fna_assembly.RAST.CDS.3074 or Achromobacter_insuavis_AXX-A.fna_assembly.RAST.CDS.5000 or Achromobacter_insuavis_AXX-A.fna_assembly.RAST.CDS.3055 or Achromobacter_insuavis_AXX-A.fna_assembly.RAST.CDS.2523 or Achromobacter_insuavis_AXX-A.fna_assembly.RAST.CDS.5909 or Achromobacter_insuavis_AXX-A.fna_assembly.RAST.CDS.2559 or Achromobacter_insuavis_AXX-A.fna_assembly.RAST.CDS.2558 or Achromobacter_insuavis_AXX-A.fna_assembly.RAST.CDS.5535 or Achromobacter_insuavis_AXX-A.fna_assembly.RAST.CDS.259

12. (S)-Hydroxydecanoyl-CoA:NAD+ oxidoreductase (rxn03244_c0), EC 1.1.1.211, 1.1.1.35
   NAD + (S)-Hydroxydecanoyl-CoA ⇌ NADH + H+ + 3-Oxodecanoyl-CoA  (cytosol_0)
   Genes: Achromobacter_insuavis_AXX-A.fna_assembly.RAST.CDS.6098 or Achromobacter_insuavis_AXX-A.fna_assembly.RAST.CDS.2564 or Achromobacter_insuavis_AXX-A.fna_assembly.RAST.CDS.4313 or Achromobacter_insuavis_AXX-A.fna_assembly.RAST.CDS.257 or Achromobacter_insuavis_AXX-A.fna_assembly.RAST.CDS.5535 or Achromobacter_insuavis_AXX-A.fna_assembly.RAST.CDS.570 or Achromobacter_insuavis_AXX-A.fna_assembly.RAST.CDS.259

13. Octanoyl-CoA:acetyl-CoA C-acyltransferase (rxn02680_c0), EC 2.3.1.16
   Acetyl-CoA + Octanoyl-CoA ⇌ CoA + 3-Oxodecanoyl-CoA  (cytosol_0)
   Genes: (Achromobacter_insuavis_AXX-A.fna_assembly.RAST.CDS.5902 or Achromobacter_insuavis_AXX-A.fna_assembly.RAST.CDS.531 or Achromobacter_insuavis_AXX-A.fna_assembly.RAST.CDS.4358 or Achromobacter_insuavis_AXX-A.fna_assembly.RAST.CDS.2242 or Achromobacter_insuavis_AXX-A.fna_assembly.RAST.CDS.260 or Achromobacter_insuavis_AXX-A.fna_assembly.RAST.CDS.5536 or Achromobacter_insuavis_AXX-A.fna_assembly.RAST.CDS.21 or Achromobacter_insuavis_AXX-A.fna_assembly.RAST.CDS.256 or Achromobacter_insuavis_AXX-A.fna_assembly.RAST.CDS.14) or (Achromobacter_insuavis_AXX-A.fna_assembly.RAST.CDS.21 or Achromobacter_insuavis_AXX-A.fna_assembly.RAST.CDS.5536 or Achromobacter_insuavis_AXX-A.fna_assembly.RAST.CDS.14 or Achromobacter_insuavis_AXX-A.fna_assembly.RAST.CDS.256 or Achromobacter_insuavis_AXX-A.fna_assembly.RAST.CDS.2242 or Achromobacter_insuavis_AXX-A.fna_assembly.RAST.CDS.531 or Achromobacter_insuavis_AXX-A.fna_assembly.RAST.CDS.4358 or Achromobacter_insuavis_AXX-A.fna_assembly.RAST.CDS.5902 or Achromobacter_insuavis_AXX-A.fna_assembly.RAST.CDS.260) or (Achromobacter_insuavis_AXX-A.fna_assembly.RAST.CDS.260 or Achromobacter_insuavis_AXX-A.fna_assembly.RAST.CDS.256 or Achromobacter_insuavis_AXX-A.fna_assembly.RAST.CDS.5902 or Achromobacter_insuavis_AXX-A.fna_assembly.RAST.CDS.5536 or Achromobacter_insuavis_AXX-A.fna_assembly.RAST.CDS.531 or Achromobacter_insuavis_AXX-A.fna_assembly.RAST.CDS.6086 or Achromobacter_insuavis_AXX-A.fna_assembly.RAST.CDS.21)

14. (S)-Hydroxyoctanoyl-CoA hydro-lyase (rxn03247_c0), EC 4.2.1.17, 4.2.1.74
   (S)-Hydroxyoctanoyl-CoA ⇌ H2O + (2E)-Octenoyl-CoA  (cytosol_0)
   Genes: Achromobacter_insuavis_AXX-A.fna_assembly.RAST.CDS.275 or Achromobacter_insuavis_AXX-A.fna_assembly.RAST.CDS.3713 or Achromobacter_insuavis_AXX-A.fna_assembly.RAST.CDS.2718 or Achromobacter_insuavis_AXX-A.fna_assembly.RAST.CDS.4325 or Achromobacter_insuavis_AXX-A.fna_assembly.RAST.CDS.5756 or Achromobacter_insuavis_AXX-A.fna_assembly.RAST.CDS.3074 or Achromobacter_insuavis_AXX-A.fna_assembly.RAST.CDS.257 or Achromobacter_insuavis_AXX-A.fna_assembly.RAST.CDS.5909 or Achromobacter_insuavis_AXX-A.fna_assembly.RAST.CDS.2523 or Achromobacter_insuavis_AXX-A.fna_assembly.RAST.CDS.5000 or Achromobacter_insuavis_AXX-A.fna_assembly.RAST.CDS.3055 or Achromobacter_insuavis_AXX-A.fna_assembly.RAST.CDS.5535 or Achromobacter_insuavis_AXX-A.fna_assembly.RAST.CDS.259 or Achromobacter_insuavis_AXX-A.fna_assembly.RAST.CDS.2559 or Achromobacter_insuavis_AXX-A.fna_assembly.RAST.CDS.2558

15. Decanoyl-CoA:acetyl-CoA C-acyltransferase (rxn03243_c0), EC 2.3.1.16
   Acetyl-CoA + Decanoyl-CoA ⇌ CoA + 3-Oxododecanoyl-CoA  (cytosol_0)
   Genes: (Achromobacter_insuavis_AXX-A.fna_assembly.RAST.CDS.260 or Achromobacter_insuavis_AXX-A.fna_assembly.RAST.CDS.5902 or Achromobacter_insuavis_AXX-A.fna_assembly.RAST.CDS.531 or Achromobacter_insuavis_AXX-A.fna_assembly.RAST.CDS.4358 or Achromobacter_insuavis_AXX-A.fna_assembly.RAST.CDS.2242 or Achromobacter_insuavis_AXX-A.fna_assembly.RAST.CDS.256 or Achromobacter_insuavis_AXX-A.fna_assembly.RAST.CDS.14 or Achromobacter_insuavis_AXX-A.fna_assembly.RAST.CDS.5536 or Achromobacter_insuavis_AXX-A.fna_assembly.RAST.CDS.21) or (Achromobacter_insuavis_AXX-A.fna_assembly.RAST.CDS.21 or Achromobacter_insuavis_AXX-A.fna_assembly.RAST.CDS.5536 or Achromobacter_insuavis_AXX-A.fna_assembly.RAST.CDS.256 or Achromobacter_insuavis_AXX-A.fna_assembly.RAST.CDS.14 or Achromobacter_insuavis_AXX-A.fna_assembly.RAST.CDS.2242 or Achromobacter_insuavis_AXX-A.fna_assembly.RAST.CDS.5902 or Achromobacter_insuavis_AXX-A.fna_assembly.RAST.CDS.4358 or Achromobacter_insuavis_AXX-A.fna_assembly.RAST.CDS.531 or Achromobacter_insuavis_AXX-A.fna_assembly.RAST.CDS.260) or (Achromobacter_insuavis_AXX-A.fna_assembly.RAST.CDS.5902 or Achromobacter_insuavis_AXX-A.fna_assembly.RAST.CDS.5536 or Achromobacter_insuavis_AXX-A.fna_assembly.RAST.CDS.531 or Achromobacter_insuavis_AXX-A.fna_assembly.RAST.CDS.6086 or Achromobacter_insuavis_AXX-A.fna_assembly.RAST.CDS.21 or Achromobacter_insuavis_AXX-A.fna_assembly.RAST.CDS.260 or Achromobacter_insuavis_AXX-A.fna_assembly.RAST.CDS.256)

16. (S)-3-Hydroxydodecanoyl-CoA:NAD+ oxidoreductase (rxn03242_c0), EC 1.1.1.211, 1.1.1.35
   NAD + (S)-3-Hydroxydodecanoyl-CoA ⇌ NADH + H+ + 3-Oxododecanoyl-CoA  (cytosol_0)
   Genes: Achromobacter_insuavis_AXX-A.fna_assembly.RAST.CDS.257 or Achromobacter_insuavis_AXX-A.fna_assembly.RAST.CDS.5535 or Achromobacter_insuavis_AXX-A.fna_assembly.RAST.CDS.259 or Achromobacter_insuavis_AXX-A.fna_assembly.RAST.CDS.570 or Achromobacter_insuavis_AXX-A.fna_assembly.RAST.CDS.2564 or Achromobacter_insuavis_AXX-A.fna_assembly.RAST.CDS.6098 or Achromobacter_insuavis_AXX-A.fna_assembly.RAST.CDS.4313

17. (S)-3-Hydroxytetradecanoyl-CoA hydro-lyase (rxn03241_c0), EC 4.2.1.17, 4.2.1.74
   (S)-3-Hydroxytetradecanoyl-CoA ⇌ H2O + (2E)-Tetradecenoyl-CoA  (cytosol_0)
   Genes: Achromobacter_insuavis_AXX-A.fna_assembly.RAST.CDS.2559 or Achromobacter_insuavis_AXX-A.fna_assembly.RAST.CDS.2558 or Achromobacter_insuavis_AXX-A.fna_assembly.RAST.CDS.5535 or Achromobacter_insuavis_AXX-A.fna_assembly.RAST.CDS.259 or Achromobacter_insuavis_AXX-A.fna_assembly.RAST.CDS.5000 or Achromobacter_insuavis_AXX-A.fna_assembly.RAST.CDS.3055 or Achromobacter_insuavis_AXX-A.fna_assembly.RAST.CDS.2523 or Achromobacter_insuavis_AXX-A.fna_assembly.RAST.CDS.5909 or Achromobacter_insuavis_AXX-A.fna_assembly.RAST.CDS.257 or Achromobacter_insuavis_AXX-A.fna_assembly.RAST.CDS.3074 or Achromobacter_insuavis_AXX-A.fna_assembly.RAST.CDS.5756 or Achromobacter_insuavis_AXX-A.fna_assembly.RAST.CDS.2718 or Achromobacter_insuavis_AXX-A.fna_assembly.RAST.CDS.3713 or Achromobacter_insuavis_AXX-A.fna_assembly.RAST.CDS.4325 or Achromobacter_insuavis_AXX-A.fna_assembly.RAST.CDS.275

Genes: Achromobacter_insuavis_AXX-A.fna_assembly.RAST.CDS.257, Achromobacter_insuavis_AXX-A.fna_assembly.RAST.CDS.5535, Achromobacter_insuavis_AXX-A.fna_assembly.RAST.CDS.259, Achromobacter_insuavis_AXX-A.fna_assembly.RAST.CDS.570, Achromobacter_insuavis_AXX-A.fna_assembly.RAST.CDS.6098, Achromobacter_insuavis_AXX-A.fna_assembly.RAST.CDS.2564, Achromobacter_insuavis_AXX-A.fna_assembly.RAST.CDS.4313, Achromobacter_insuavis_AXX-A.fna_assembly.RAST.CDS.2559, Achromobacter_insuavis_AXX-A.fna_assembly.RAST.CDS.2558, Achromobacter_insuavis_AXX-A.fna_assembly.RAST.CDS.3055, Achromobacter_insuavis_AXX-A.fna_assembly.RAST.CDS.5000, Achromobacter_insuavis_AXX-A.fna_assembly.RAST.CDS.5909, Achromobacter_insuavis_AXX-A.fna_assembly.RAST.CDS.2523, Achromobacter_insuavis_AXX-A.fna_assembly.RAST.CDS.5756, Achromobacter_insuavis_AXX-A.fna_assembly.RAST.CDS.3074, Achromobacter_insuavis_AXX-A.fna_assembly.RAST.CDS.4325, Achromobacter_insuavis_AXX-A.fna_assembly.RAST.CDS.3713, Achromobacter_insuavis_AXX-A.fna_assembly.RAST.CDS.2718, Achromobacter_insuavis_AXX-A.fna_assembly.RAST.CDS.275, Achromobacter_insuavis_AXX-A.fna_assembly.RAST.CDS.5902, Achromobacter_insuavis_AXX-A.fna_assembly.RAST.CDS.531, Achromobacter_insuavis_AXX-A.fna_assembly.RAST.CDS.4358, Achromobacter_insuavis_AXX-A.fna_assembly.RAST.CDS.2242, Achromobacter_insuavis_AXX-A.fna_assembly.RAST.CDS.260, Achromobacter_insuavis_AXX-A.fna_assembly.RAST.CDS.5536, Achromobacter_insuavis_AXX-A.fna_assembly.RAST.CDS.21, Achromobacter_insuavis_AXX-A.fna_assembly.RAST.CDS.256, Achromobacter_insuavis_AXX-A.fna_assembly.RAST.CDS.14, Achromobacter_insuavis_AXX-A.fna_assembly.RAST.CDS.6086